AGORA 1.03 Agrobacterium tumefaciens F2: genome-scale metabolic model of Agrobacterium tumefaciens F2
AGORA reconstructs the metabolism of human gut microbes semi-automatically (Magnusdottir et al. 2017, PMID 27893703).

The model has 1562 reactions, 1303 metabolites and 1289 genes. Metabolites by compartment: cytosol 1164, extracellular space 139.

Subsystems (reactions, genes):
- Glycerophospholipid metabolism: 183, 29
- Transport, extracellular: 156, 260
- Exchange/demand reaction: 148, 105
- Fatty acid synthesis: 129, 30
- Nucleotide interconversion: 75, 54
- Valine, leucine, and isoleucine metabolism: 42, 39
- Vitamin B12 metabolism: 35, 37
- Pentose phosphate pathway: 33, 36
- Lipopolysaccharide biosynthesis: 30, 12
- Folate metabolism: 29, 37
- Glycolysis/gluconeogenesis: 28, 39
- Arginine and proline metabolism: 26, 43
- Methionine and cysteine metabolism: 25, 29
- Cell wall biosynthesis: 25, 24
- Citric acid cycle: 24, 27
- Ubiquinone and other terpenoid-quinone biosynthesis: 23, 15
- Glycine, serine, alanine, and threonine metabolism: 23, 45
- Glyoxylate and dicarboxylate metabolism: 21, 22
- NAD metabolism: 21, 22
- Pentose and glucuronate interconversions: 18, 22
- Pyruvate metabolism: 18, 32
- Peptide metabolism: 18, 7
- Histidine metabolism: 18, 30
- Reactions with no subsystem: 18, 35
- Pyrimidine catabolism: 17, 16
- Terpenoid backbone biosynthesis: 17, 10
- Aminosugar metabolism: 16, 24
- Purine catabolism: 15, 19
- Phenylalanine metabolism: 15, 27
- Fructose and mannose metabolism: 15, 18
- Vitamin B6 metabolism: 14, 20
- Vitamin B2 metabolism: 14, 13
- Lysine metabolism: 13, 14
- CoA synthesis: 12, 11
- Glutamate metabolism: 12, 14
- Pyrimidine synthesis: 12, 16
- Purine synthesis: 11, 13
- Alanine and aspartate metabolism: 11, 22
- Propanoate metabolism: 10, 17
- Tyrosine metabolism: 10, 24
- Butanoate metabolism: 10, 18
- Thiamine metabolism: 10, 10
- Inositol phosphate metabolism: 9, 11
- Tryptophan metabolism: 9, 12
- Fatty acid oxidation: 9, 13
- Glutathione metabolism: 8, 12
- Urea cycle: 8, 10
- Biotin metabolism: 8, 11
- Starch and sucrose metabolism: 8, 9
- Heme synthesis: 8, 7
- Galactose metabolism: 7, 15
- beta-Alanine metabolism: 6, 11
- Sulfur metabolism: 6, 11
- Plant polysaccharide degradation: 6, 3
- Unassigned: 6, 9
- Benzoate degradation: 5, 7
- Ascorbate and aldarate metabolism: 5, 5
- Oxidative phosphorylation: 5, 22
- Cholesterol metabolism: 5, 5
- Nitrogen metabolism: 5, 4
- Nucleotide salvage pathway: 4, 4
- Tetrahydrobiopterin metabolism: 4, 3
- Bile acid metabolism: 4, 1
- Methane metabolism: 3, 2
- Miscellaneous: 3, 2
- Naphthalene degradation: 3, 1
- Polycyclic aromatic hydrocarbon degradation: 2, 1
- Aminobenzoate degradation: 2, 3
- Nucleotide sugar metabolism: 2, 3
- Others: 2, 3
- Bile acid synthesis: 2, 10
- ROS detoxification: 2, 4
- tRNA Charging: 1, 1
- Taurine and hypotaurine metabolism: 1, 1
- Squalene and cholesterol synthesis: 1, 4
- Vitamin A metabolism: 1, 9
- Steroid metabolism: 1, 1
- CoA catabolism: 1, 1

Biomass reaction biomass427: 0.0030965 10-Formyltetrahydrofolate + 0.0030965 2-Demethylmenaquinone 8 + 0.0030965 5-Methyltetrahydrofolate + 0.0030965 acyl carrier protein + 0.025011 Peptidoglycan polymer (n subunits) + 0.0030965 Adenosylcobalamin + 0.42793 L-alanine + 0.0030965 S-Adenosyl-L-methionine + 0.2467 L-argininium(1+) + 0.20083 L-asparagine + 0.20083 L-aspartate(1-) + 40.1102 ATP + 0.0030965 calcium(2+) + 0.0030965 Chloride + 0.010648 cardiolipin (tetraoctadecanoyl, n-C18:0) + 0.010648 cardiolipin (14-methyl-hexadecanoyl, anteiso-C17) + 0.010648 cardiolipin (15-methyl-hexadecanoyl, iso-C17) + 0.0030965 Coenzyme A + 0.0030965 Co2+ + 0.025011 core oligosaccharide lipid A + 0.084104 CTP + 0.0030965 Cu2+ + 0.076146 L-cysteine + 0.012984 dATP + 0.019054 dCTP + 0.019054 dGTP + DNA replication + 0.012984 dTTP + 0.0030965 Flavin adenine dinucleotide oxidized + 0.0030965 Fe2+ + 0.0030965 Fe3+ + 0.21909 L-glutamine + 0.21909 L-glutamate(1-) + 0.50987 Glycine + 0.0030965 Reduced glutathione + 0.13541 GTP + 35.5403 Water + 0.079264 L-histidine + 0.2418 L-isoleucine + 0.0030965 potassium + 0.37539 L-leucine + 0.28544 L-lysinium(1+) + 0.1278 L-methionine + 0.0030965 magnesium + 0.0030965 Mn2+ + 0.0030965 Menaquinone 8 + 0.0030965 Nicotinamide adenine dinucleotide + 0.0030965 Nicotinamide adenine dinucleotide phosphate + 0.010648 phosphatidylethanolamine (dioctadecanoyl, n-C18:0) + 0.010648 Phosphatidylethanolamine (14-methyl-hexadecanoyl, anteiso-C17) + 0.010648 Phosphatidylethanolamine (15-methyl-hexadecanoyl, iso-C17) + 0.010648 Phosphatidylglycerol (dioctadecanoyl, n-C18:0) + 0.010648 Phosphatidylglycerol (14-methyl-hexadecanoyl, anteiso-C17) + 0.010648 Phosphatidylglycerol (15-methyl-hexadecanoyl, iso-C17) + 0.15452 L-phenylalanine + 0.0030965 Protoheme + 0.18435 L-proline + Protein biosynthesis + 0.0030965 Putrescine + 0.0030965 Pyridoxal 5-phosphate + 0.0030965 Ubiquinone-8 + 0.0030965 Riboflavin + RNA transcription + 0.17946 L-serine + 0.0030965 Siroheme + 0.0030965 sulfate + 0.0030965 Spermidine + 0.0030965 5,6,7,8-Tetrahydrofolate + 0.0030965 Thiamine diphosphate + 0.21107 L-threonine + 0.047202 L-tryptophan + 0.12068 L-tyrosine + 0.025011 Undecaprenyl diphosphate + 0.090832 UTP + 0.35223 L-valine + 0.0030965 Zinc => 0.025011 Peptidoglycan polymer (n-1 subunits) + 40 ADP + 0.0030965 apoprotein + Produced biomass + 0.0030965 Cobinamide + 0.0030965 5,6-Dimethylbenzimidazole + 40 proton + 39.9969 hydrogenphosphate + 0.48459 Diphosphate